model_bp3 (SystemsBioinformatics/pub-data): Lysine degradation
Organism: an organism or community that the file does not name
14 reactions and 45 genes.

reaction | equation | compartment | EC | gene rule | PMID
005657: R01975 ((S)-3-Hydroxybutanoyl-CoA+NAD+<=>Acetoacetyl-CoA+NADH+H+) | NAD+ + (S)-3-Hydroxybutanoyl-CoA <-> NADH + Acetoacetyl-CoA + H+ | C 00002 | - | BP1917 | -
003076: R00238 (2Acetyl-CoA<=>CoA+Acetoacetyl-CoA) | 2 Acetyl-CoA <-> CoA + Acetoacetyl-CoA | C 00002 | - | BP2099 or BP2557 or BP0422 or BP0332 or BP2059 | -
005024: R02571 (Glutaryl-CoA+EnzymeN6-(dihydrolipoyl)lysine<=>CoA+[Dihydrolipoyllysine-residuesuccinyltransferase]S-glutaryldihydrolipoyllysine) | Glutaryl-CoA + Enzyme N6-(dihydrolipoyl)lysine <-> [Dihydrolipoyllysine-residue succinyltransferase] S-glutaryldihydrolipoyllysine + CoA | C 00001 | - | BP1125 | -
008533: R03283 (4-Trimethylammoniobutanal+NAD++H2O<=>4-Trimethylammoniobutanoate+NADH+H+) | 4-Trimethylammoniobutanal + NAD+ + H2O <-> 4-Trimethylammoniobutanoate + NADH + H+ | C 00001 | - | BP0360 | -
006157: R01939 (L-2-Aminoadipate+2-Oxoglutarate<=>2-Oxoadipate+L-Glutamate) | 2-Oxoglutarate + L-2-Aminoadipate <-> L-Glutamate + 2-Oxoadipate | C 00001 | - | BP0412 or BP0559 or BP3156 or BP2580 | -
001703: R04867 (S-Adenosyl-L-methionine+ProteinN6,N6-dimethyl-L-lysine<=>S-Adenosyl-L-homocysteine+ProteinN6,N6,N6-trimethyl-L-lysine) | S-Adenosyl-L-methionine + Protein N6,N6-dimethyl-L-lysine <-> Protein N6,N6,N6-trimethyl-L-lysine + S-Adenosyl-L-homocysteine | C 00002 | - | BP0470 | -
004949: R03875 (Proteinlysine+S-Adenosyl-L-methionine<=>ProteinN6-methyl-L-lysine+S-Adenosyl-L-homocysteine) | S-Adenosyl-L-methionine + Protein lysine <-> Protein N6-methyl-L-lysine + S-Adenosyl-L-homocysteine | C 00002 | - | BP0470 | -
001702: R04866 (S-Adenosyl-L-methionine+ProteinN6-methyl-L-lysine<=>S-Adenosyl-L-homocysteine+ProteinN6,N6-dimethyl-L-lysine) | S-Adenosyl-L-methionine + Protein N6-methyl-L-lysine <-> S-Adenosyl-L-homocysteine + Protein N6,N6-dimethyl-L-lysine | C 00001 | - | BP0470 | -
010153: R03026 ((S)-3-Hydroxybutanoyl-CoA<=>Crotonoyl-CoA+H2O) | (S)-3-Hydroxybutanoyl-CoA <-> Crotonoyl-CoA + H2O | C 00002 | - | BP2677 or BP0635 or BP2063 or BP0534 or BP0027 or BP0029 or BP0662 or BP0145 or BP0627 or BP2093 or BP2550 or BP0639 or BP0669 or BP1782 or BP3304 or BP1808 or BP1446 or BP1536 or BP3317 or BP1702 or BP3277 or BP3305 or BP1781 or BP0309 or BP3844 or BP3198 | -
006195: R01940 (2-Oxoadipate+EnzymeN6-(lipoyl)lysine<=>[Dihydrolipoyllysine-residuesuccinyltransferase]S-glutaryldihydrolipoyllysine+CO2) | Enzyme N6-(lipoyl)lysine + 2-Oxoadipate <-> CO2 + [Dihydrolipoyllysine-residue succinyltransferase] S-glutaryldihydrolipoyllysine | C 00002 | - | BP1124 | -
009281: R03168 (Acetyl-CoA+N6-Hydroxy-L-lysine<=>CoA+N6-Acetyl-N6-hydroxy-L-lysine) | N6-Hydroxy-L-lysine + Acetyl-CoA <-> N6-Acetyl-N6-hydroxy-L-lysine + CoA | C 00001 | - | BP2457 | -
002897: R02851 (D-Lysine+2-Oxoacid<=>6-Amino-2-oxohexanoate+D-Aminoacid) | D-Lysine + 2-Oxo acid <-> D-Amino acid + 6-Amino-2-oxohexanoate | C 00001 | - | BP0769 | -
010956: R00715 (N6-(L-1,3-Dicarboxypropyl)-L-lysine+NAD++H2O<=>L-Lysine+2-Oxoglutarate+NADH+H+) | NAD+ + N6-(L-1,3-Dicarboxypropyl)-L-lysine + H2O <-> NADH + 2-Oxoglutarate + L-Lysine + H+ | C 00002 | - | BP3682 or BP0732 | -
006887: R00448 (L-Lysine+Oxygen+NADPH+H+<=>N6-Hydroxy-L-lysine+NADP++H2O) | Oxygen + L-Lysine + NADPH + H+ <-> N6-Hydroxy-L-lysine + NADP+ + H2O | C 00002 | - | BP2456 | -